AGORA2 Enterococcus faecium UAA719: NAD metabolism
Organism: Enterococcus faecium UAA719
10 reactions and 8 genes.

- ATP + NAD+ -> ADP + H+ + NADP+ in the cytosol. NAD Kinase (EC 2.7.1.23), encoded by SK7_RS11375.
- dTTP + NAD+ -> dTDP + H+ + NADP+ in the cytosol. NAD kinase (dTTP) (EC 2.7.1.23), encoded by SK7_RS11375.
- Hydrogen peroxide + H+ + NADH -> 2 H2O + NAD+ in the cytosol. NADH peroxidase, encoded by SK7_RS05195.
- phosphate + N-Ribosylnicotinamide <-> H+ + Nicotinamide + alpha-D-Ribose 1-phosphate in the cytosol. Purine-Nucleoside Phosphorylase (EC 2.4.2.-, 2.4.2.1), encoded by SK7_RS03850 or SK7_RS03845.
- H2O + Nicotinamide -> Nicotinate + Ammonium in the cytosol. nicotinamidase (EC 3.5.1.19), encoded by SK7_RS13940.
- H+ + Nicotinate + 5-Phospho-alpha-D-ribose 1-diphosphate -> Nicotinate D-ribonucleotide + Diphosphate in the cytosol. NAPRTase (EC 2.4.2.11), encoded by SK7_RS10730.
- ATP + H+ + Nicotinate D-ribonucleotide -> Deamino-NAD+ + Diphosphate in the cytosol. Nicotinate-Nucleotide Adenylyltransferase (EC 2.7.7.1, 2.7.7.18), encoded by 1157457.3.2383_4.peg.
- ATP + Deamino-NAD+ + Ammonium -> AMP + H+ + NAD+ + Diphosphate in the cytosol. NAD synthase (nh3) (EC 6.3.1.5, 6.3.5.1), encoded by 1157457.3.1620.peg.
- 5,6-Dimethylbenzimidazole + Nicotinate D-ribonucleotide -> N1-(5-Phospho-alpha-D-ribosyl)-5,6-dimethylbenzimidazole + H+ + Nicotinate in the cytosol. Nicotinate-nucleotide dimethylbenzimidazole phosphoribosyltransferase (EC 2.4.2.21), no gene assigned.
- H+ + Nicotinate + alpha-D-Ribose 1-phosphate <-> Nicotinate D-ribonucleoside + phosphate in the cytosol. nucleotide phosphatase (EC 2.4.2.1), encoded by SK7_RS03850 or SK7_RS03845.

Genes: SK7_RS11375, 1157457.3.1620.peg, SK7_RS10730, SK7_RS13940, 1157457.3.2383_4.peg, SK7_RS03850, SK7_RS03845, SK7_RS05195